One subsystem of 1712665.0 (lanl/friendlyNets), a genome-scale metabolic model of Agathobacter ruminis: 3 reactions and 7 genes.
The model file names no subsystems; reactions are grouped by the subsystem or pathway that their identifiers have in BiGG, VMH, KEGG or MetaCyc, so a group may be only a fragment of its pathway.

- Acetaldehyde + NAD + CoA <=> NADH + Acetyl-CoA + H+ in the cytosol. acetaldehyde:NAD+ oxidoreductase (CoA-acetylating) (EC 1.2.1.10), encoded by WP_099386141.1 or WP_189281410.1 or WP_099385600.1.
- Pyruvate + Acetaldehyde <=> 4-Hydroxy-2-oxovalerate in the cytosol. 4-hydroxy-2-oxopentanoate pyruvate-lyase (acetaldehyde-forming) (EC 4.1.3.39), encoded by WP_099386756.1.
- 2-Oxoglutarate + L-Phenylalanine <=> L-Glutamate + Phenylpyruvate in the cytosol. L-Phenylalanine:2-oxoglutarate aminotransferase (EC 2.6.1.1, 2.6.1.5, 2.6.1.57), encoded by WP_099385839.1 or WP_099386880.1 or WP_099385645.1 or WP_099385839.1.

Genes: WP_099386141.1, WP_189281410.1, WP_099385600.1, WP_099386756.1, WP_099385839.1, WP_099386880.1, WP_099385645.1

Subsystem: Phenylalanine metabolism